ppGpp biosynthesis in Streptococcus mutans UA159
Subsystem of Generated by homology with MetaCyc database (JunGeng/Microbiota-D3), a genome-scale metabolic model of Streptococcus mutans UA159. It holds 3 reactions and 1 gene.

- pppGpp + H2O => GTP + diphosphate + H+ in the system. guanosine 3'-diphosphate 5'-triphosphate 3'-diphosphatase (EC 3.1.7.2), encoded by NP_722338.1. PMID 365225. Rhea 33056.
- ATP + GDP => AMP + ppGpp in the system. GDP diphosphokinase;GDP pyrophosphokinase (EC 2.7.6.5), encoded by NP_722338.1. Rhea 28099.
- ppGpp + H2O => GDP + diphosphate + H+ in the system. guanosine-3',5'-bis(diphosphate) 3'-diphosphatase (EC 3.1.7.2), encoded by NP_722338.1. Rhea 14254; KEGG R00336.